Pathway: Metabolic pathways - Dermacoccus sp. PAMC28757 (part 7 of 7)
KEGG pathway derm01100
Organism: Dermacoccus sp. PAMC28757 (Prokaryotes > Bacteria > Actinomycetota > Dermacoccus)
Genes are placed on KEGG's reference pathway by orthology. The organism may not use every step.

Other genes on the map
  H7F30_12665: ferredoxin reductase [K22770]
  H7F30_10700: glucose 1-dehydrogenase [K22969; EC 1.1.1.47]
  H7F30_12090: cytochrome c oxidase subunit 4 [K27109; EC 7.1.1.9]

Modules complete in this genome
  Valine/isoleucine biosynthesis, pyruvate => valine / 2-oxobutanoate => isoleucine (M00019)
  Serine biosynthesis, glycerate-3P => serine (M00020)
  Cysteine biosynthesis, serine => cysteine (M00021)
  Shikimate pathway, phosphoenolpyruvate + erythrose-4P => chorismate (M00022)
  C10-C20 isoprenoid biosynthesis, bacteria (M00364)
  C10-C20 isoprenoid biosynthesis, archaea (M00365)
  Histidine biosynthesis, PRPP => histidine (M00026)
  Ornithine biosynthesis, glutamate => ornithine (M00028)
  De novo purine biosynthesis, PRPP + glutamine => IMP (M00048)
  Adenine ribonucleotide biosynthesis, IMP => ADP,ATP (M00049)
  Guanine ribonucleotide biosynthesis, IMP => GDP,GTP (M00050)
  Pyrimidine ribonucleotide biosynthesis, UMP => UDP/UTP,CDP/CTP (M00052)
  beta-Oxidation, acyl-CoA synthesis (M00086)
  C1-unit interconversion, prokaryotes (M00140)
  Citrate cycle, first carbon oxidation, oxaloacetate => 2-oxoglutarate (M00010)
  Citrate cycle, second carbon oxidation, 2-oxoglutarate => oxaloacetate (M00011)
  Glyoxylate cycle (M00012)
  Glycolysis, core module involving three-carbon compounds (M00002)
  Gluconeogenesis, oxaloacetate => fructose-6P (M00003)
  Pentose phosphate pathway (Pentose phosphate cycle) (M00004)
  PRPP biosynthesis, ribose-5P => PRPP (M00005)
  Pentose phosphate pathway, oxidative phase, glucose-6P => ribulose-5P (M00006)
  Glycolysis (Embden-Meyerhof pathway), glucose => pyruvate (M00001)
  Pantothenate biosynthesis, valine/L-aspartate => pantothenate (M00119)
  Pentose phosphate pathway, non-oxidative phase, fructose-6P => ribose-5P (M00007)
  Citrate cycle (TCA cycle, Krebs cycle) (M00009)
  Proline biosynthesis, glutamate => proline (M00015)
  Threonine biosynthesis, aspartate => homoserine => threonine (M00018)
  Coenzyme A biosynthesis, pantothenate => CoA (M00120)
  Cobalamin biosynthesis, cobyrinate a,c-diamide => cobalamin (M00122)
  Biotin biosynthesis, pimeloyl-ACP/CoA => biotin (M00123)
  C5 isoprenoid biosynthesis, non-mevalonate pathway (M00096)
  Lycopene biosynthesis, geranylgeranyl-PP => lycopene (M00097)
  Assimilatory sulfate reduction, sulfate => H2S (M00176)
  Cytochrome bc1 complex respiratory unit (M00151)
  Cytochrome c oxidase, prokaryotes (M00155)
  UDP-Glc biosynthesis, Glc => UDP-Glc (M00549)
  Betaine biosynthesis, choline => betaine (M00555)
  Glycine cleavage system (M00621)
  Galactose degradation, Leloir pathway, galactose => alpha-D-glucose-1P (M00632)
  UDP-Gal biosynthesis, Gal => UDP-Gal (M00554)
  Isoleucine biosynthesis, threonine => 2-oxobutanoate => isoleucine (M00570)
  F-type ATPase, prokaryotes and chloroplasts (M00157)
  Phosphate acetyltransferase-acetate kinase pathway, acetyl-CoA => acetate (M00579)
  Leucine biosynthesis, 2-oxoisovalerate => 2-oxoisocaproate (M00432)
  Fatty acid biosynthesis, initiation (M00082)
  CAM (Crassulacean acid metabolism), dark (M00168)
  Pyruvate oxidation, pyruvate => acetyl-CoA (M00307)
  Arginine biosynthesis, ornithine => arginine (M00844)
  Siroheme biosynthesis, glutamyl-tRNA => siroheme (M00846)
  Lipoic acid biosynthesis, plants and bacteria, octanoyl-ACP => dihydrolipoyl-E2/H (M00881)
  Proline degradation, proline => glutamate (M00970)
  Heme biosynthesis, bacteria, glutamyl-tRNA => coproporphyrin III => heme (M00926)
  UDP-GlcNAc biosynthesis, prokaryotes, Fru-6P => UDP-GlcNAc (M00909)
  Thiamine salvage pathway, HMP/HET => TMP (M00899)
  UDP-MurNAc biosynthesis, Fru-6P => UDP-MurNAc (M00995)
  GDP-Man biosynthesis, Fru-6P => GDP-Man (M01000)

Related pathways
  Glycolysis / Gluconeogenesis; Citrate cycle (TCA cycle); Pentose phosphate pathway; Pentose and glucuronate interconversions; Fructose and mannose metabolism; Galactose metabolism; Fatty acid biosynthesis; Fatty acid degradation; Ubiquinone and other terpenoid-quinone biosynthesis; Oxidative phosphorylation; Arginine biosynthesis; Purine metabolism; Pyrimidine metabolism; Alanine, aspartate and glutamate metabolism; Glycine, serine and threonine metabolism; Monobactam biosynthesis; Cysteine and methionine metabolism; Valine, leucine and isoleucine degradation; Valine, leucine and isoleucine biosynthesis; Lysine biosynthesis; Lysine degradation; Arginine and proline metabolism; Carbapenem biosynthesis; Histidine metabolism; Tyrosine metabolism; Phenylalanine metabolism; Chlorocyclohexane and chlorobenzene degradation; Benzoate degradation; Tryptophan metabolism; Phenylalanine, tyrosine and tryptophan biosynthesis; Novobiocin biosynthesis; Phenazine biosynthesis; beta-Alanine metabolism; Taurine and hypotaurine metabolism; Selenocompound metabolism; Cyanoamino acid metabolism; D-Amino acid metabolism; Glutathione metabolism; Starch and sucrose metabolism; Other types of O-glycan biosynthesis; Mannose type O-glycan biosynthesis; Amino sugar and nucleotide sugar metabolism; Streptomycin biosynthesis; Polyketide sugar unit biosynthesis; Acarbose and validamycin biosynthesis; Lipopolysaccharide biosynthesis; O-Antigen nucleotide sugar biosynthesis; O-Antigen repeat unit biosynthesis; Exopolysaccharide biosynthesis; Peptidoglycan biosynthesis; Teichoic acid biosynthesis; Glycerolipid metabolism; Inositol phosphate metabolism; Glycerophospholipid metabolism; alpha-Linolenic acid metabolism; Sphingolipid metabolism; Pyruvate metabolism; Chloroalkane and chloroalkene degradation; Naphthalene degradation; Aminobenzoate degradation; Glyoxylate and dicarboxylate metabolism; Nitrotoluene degradation; Propanoate metabolism; Styrene degradation; Butanoate metabolism; C5-Branched dibasic acid metabolism; One carbon pool by folate; Methane metabolism; Carbon fixation by Calvin cycle; Other carbon fixation pathways; Thiamine metabolism; Riboflavin metabolism; Vitamin B6 metabolism; Nicotinate and nicotinamide metabolism; Pantothenate and CoA biosynthesis; Biotin metabolism; Lipoic acid metabolism; Folate biosynthesis; Porphyrin metabolism; Terpenoid backbone biosynthesis; Carotenoid biosynthesis; Pinene, camphor and geraniol degradation; Nitrogen metabolism; Sulfur metabolism; Caprolactam degradation; Biosynthesis of unsaturated fatty acids; Biosynthesis of vancomycin group antibiotics
